athaliana (AuReMe/aureme_docker): Oxigen transport
Organism: an organism or community that the file does not name
4 reactions.

1. difusion
   Oxygen_c [cytosol] <=> Oxygen_ext [external]

2. TCM27
   Oxygen_c [cytosol] <=> Oxygen_m [mitochondrion]

3. TCP25
   Oxygen_c [cytosol] <=> Oxygen_p [plastid]

4. TCX12
   Oxygen_c [cytosol] <=> Oxygen_x [peroxisome]